One subsystem of AGORA2 Escherichia coli 2534 86, a genome-scale metabolic model of Escherichia coli 2534 86, version 2.01: 206 reactions and 77 genes (part 1 of 2).

1. 2-Acyl-1-(1-alkenyl)-sn-glycero-3-phosphate hydrolase
   2-Acyl-1-(1-Alkenyl)-Sn-Glycero-3-Phosphate + H2O <-> 1-Alkenyl-2-acylglycerol + 2 H+ + phosphate  (cytosol)
   Genes: WP_001344715.1

2. CDPcholine:1-alkenyl-2-acylglycerol cholinephosphotransferase
   1-Alkenyl-2-acylglycerol + CDPcholine <-> Choline plasmalogen + CMP + H+  (cytosol)
   Genes: WP_001297350.1

3. Acetyl-CoA:1-alkyl-sn-glycero-3-phosphate 2-O-acetyltransferase
   1-alkyl-sn-glycerol 3-phosphate(1-) + Acetyl-CoA + H+ <-> 2-Acetyl-1-alkyl-sn-glycero-3-phosphate + CoA  (cytosol)
   Genes: EC253486_RS12965 or WP_000989414.1

4. 14-methyl-hexa-decanoyl-ACP[acyl-carrier-protein] transferase, EC 2.3.1.180
   14-methyl-hexa-decanoyl-ACP + CoA <-> acyl carrier protein + fa12coa,Anteiso-C17:0 CoA Anteisoheptadecanoyl-CoA  (cytosol)
   Genes: WP_000191374.1 or EC253486_RS16730
   MetaNetX MNXR53361

5. 2-methylbutanoyl-CoA[acyl-carrier-protein] transferase, EC 2.3.1.180
   2-methylbutanoyl-CoA(4-) + acyl carrier protein <-> 2-methylbutanoyl-ACP,2-methylbutyryl-ACP + CoA  (cytosol)
   Genes: EC253486_RS16730 or WP_000191374.1
   MetaNetX MNXR53357

6. 12-methyl-tetra-decanoyl-ACP[acyl-carrier-protein] transferase, EC 2.3.1.180
   12-methyl-tetra-decanoyl-ACP + CoA <-> acyl carrier protein + fa4coa,Anteiso-C15:0 CoA Anteisopentadecanoyl-CoA  (cytosol)
   Genes: WP_000191374.1 or EC253486_RS16730
   MetaNetX MNXR53360

7. 2-methylpropionyl-CoA[acyl-carrier-protein] transferase, EC 2.3.1.180
   acyl carrier protein + isobutyryl-CoA(4-) <-> 2-methylpropionyl-ACP,isobutyryl-ACP + CoA  (cytosol)
   Genes: WP_000191374.1 or EC253486_RS16730
   MetaNetX MNXR53359

8. 14-methyl-pentadecanoyl-ACP[acyl-carrier-protein] transferase, EC 2.3.1.180
   14-methyl-pentadecanoyl-ACP + CoA <-> acyl carrier protein + fa6coa,Iso-C16:0 CoA Isohexadecanoyl-CoA  (cytosol)
   Genes: WP_000191374.1 or EC253486_RS16730
   MetaNetX MNXR53365

9. 15-methyl-hexa-decanoyl-ACP[acyl-carrier-protein] transferase, EC 2.3.1.180
   15-methyl-hexa-decanoyl-ACP + CoA <-> acyl carrier protein + fa11coa, Iso-C17:0 CoA Isoheptadecanoyl-CoA  (cytosol)
   Genes: EC253486_RS16730 or WP_000191374.1
   MetaNetX MNXR53363

10. 13-methyl-tetra-decanoyl-ACP[acyl-carrier-protein] transferase, EC 2.3.1.180
   13-methyl-tetra-decanoyl-ACP + CoA <-> acyl carrier protein + fa3coa,Iso-C15:0 CoA Isopentadecanoyl-CoA  (cytosol)
   Genes: EC253486_RS16730 or WP_000191374.1
   MetaNetX MNXR53362

11. 12-methyl-tridecanoyl-ACP[acyl-carrier-protein] transferase, EC 2.3.1.180
   12-methyl-tridecanoyl-ACP + CoA <-> acyl carrier protein + fa1coa,Iso-C14:0 CoA Isotetradecanoyl-CoA  (cytosol)
   Genes: EC253486_RS16730 or WP_000191374.1
   MetaNetX MNXR53364

12. 3-methylbutanoyl-CoA[acyl-carrier-protein] transferase, EC 2.3.1.180
   acyl carrier protein + Isovaleryl-CoA <-> 3-methylbutanoyl-ACP,isovaleryl-ACP + CoA  (cytosol)
   Genes: WP_000191374.1 or EC253486_RS16730
   MetaNetX MNXR53358

13. hexadecanoyl-ACP[acyl-carrier-protein] transferase, EC 2.3.1.180
   CoA + Palmitoyl-ACP (n-C16:0ACP) <-> acyl carrier protein + Palmitoyl-CoA (n-C16:0CoA)  (cytosol)
   Genes: WP_000191374.1 or EC253486_RS16730
   MetaNetX MNXR78083

14. stearyl-ACP[acyl-carrier-protein] transferase, EC 2.3.1.180
   CoA + Octadecanoyl-ACP (n-C18:0ACP) <-> acyl carrier protein + Stearoyl-CoA (n-C18:0CoA)  (cytosol)
   Genes: WP_000191374.1 or EC253486_RS16730
   MetaNetX MNXR53368

15. tetradecanoyl-ACP[acyl-carrier-protein] transferase, EC 2.3.1.180
   CoA + Myristoyl-ACP (n-C14:0ACP) <-> acyl carrier protein + Tetradecanoyl-CoA (n-C14:0CoA)  (cytosol)
   Genes: WP_000191374.1 or EC253486_RS16730
   MetaNetX MNXR53366

16. myristoyl-1-acylglycerol-3-phosphate O-acyltransferase, EC 2.3.1.51
   1-tetradecanoyl-sn-glycerol 3-phosphate + Tetradecanoyl-CoA (n-C14:0CoA) -> CoA + 1,2-ditetradecanoyl-sn-glycerol 3-phosphate  (cytosol)
   Genes: EC253486_RS06225 or WP_000965712.1
   MetaNetX MNXR94333

17. CDP-diacylglycerol synthetase (n-C14:0), EC 2.7.7.41
   CTP + H+ + 1,2-ditetradecanoyl-sn-glycerol 3-phosphate -> CDP-1,2-ditetradecanoylglycerol + Diphosphate  (cytosol)
   Genes: WP_000922447.1 or EC253486_RS21855 or EC253486_RS14885
   MetaNetX MNXR82152

18. CDP-Diacylglycerol pyrophostatase (n-C14:0), EC 3.6.1.26
   CDP-1,2-ditetradecanoylglycerol + H2O -> CMP + 2 H+ + 1,2-ditetradecanoyl-sn-glycerol 3-phosphate  (cytosol)
   Genes: EC253486_RS01815
   MetaNetX MNXR81884

19. Phosphatidylglycerol synthase (n-C14:0), EC 2.7.8.5
   CDP-1,2-ditetradecanoylglycerol + Glycerol 3-phosphate -> CMP + H+ + Phosphatidylglycerophosphate (ditetradecanoyl, n-C14:0)  (cytosol)
   Genes: WP_001160187.1 or EC253486_RS12135 or EC253486_RS14890
   MetaNetX MNXR69693

20. phosphatidylglycerol phosphate phosphatase (n-C14:0), EC 3.1.3.27
   H2O + Phosphatidylglycerophosphate (ditetradecanoyl, n-C14:0) -> Phosphatidylglycerol (ditetradecanoyl, n-C14:0) + phosphate  (cytosol)
   Genes: (EC253486_RS20515 or WP_000154055.1) or (WP_001256539.1 or EC253486_RS15500)
   MetaNetX MNXR94243

21. myristoyl-cardiolipin synthase, EC 2.7.8.-
   2 Phosphatidylglycerol (ditetradecanoyl, n-C14:0) <-> cardiolipin (tetratetradecanoyl, n-C14:0) + Glycerol  (cytosol)
   Genes: EC253486_RS15890 or EC253486_RS18635
   MetaNetX MNXR94338

22. palmitoyl-cardiolipin synthase, EC 2.7.8.-
   2 Phosphatidylglycerol (dihexadecanoyl, n-C16:0) <-> cardiolipin (tetrahexadecanoyl, n-C16:0) + Glycerol  (cytosol)
   Genes: EC253486_RS15890 or EC253486_RS18635
   MetaNetX MNXR80553

23. stearoyl-cardiolipin synthase, EC 2.7.8.-
   2 Phosphatidylglycerol (dioctadecanoyl, n-C18:0) <-> cardiolipin (tetraoctadecanoyl, n-C18:0) + Glycerol  (cytosol)
   Genes: EC253486_RS18635 or EC253486_RS15890
   MetaNetX MNXR80555

24. anteisopentadecanoyl-cardiolipin synthase, EC 2.7.8.-
   2 Phosphatidylglycerol (12-methyl-tetradecanoyl, anteiso-C15) <-> cardiolipin (12-methyl-tetradecanoyl, anteiso-C15) + Glycerol  (cytosol)
   Genes: EC253486_RS15890 or EC253486_RS18635
   MetaNetX MNXR80560

25. anteisoheptadecanoyl-cardiolipin synthase, EC 2.7.8.-
   2 Phosphatidylglycerol (14-methyl-hexadecanoyl, anteiso-C17) <-> cardiolipin (14-methyl-hexadecanoyl, anteiso-C17) + Glycerol  (cytosol)
   Genes: EC253486_RS18635 or EC253486_RS15890
   MetaNetX MNXR80557

26. isotetradecanoyl-cardiolipin synthase, EC 2.7.8.-
   2 Phosphatidylglycerol (12-methyltridecanoyl, iso-C14) <-> cardiolipin (12-methyl-tridecanoyl, iso-C14) + Glycerol  (cytosol)
   Genes: EC253486_RS15890 or EC253486_RS18635
   MetaNetX MNXR80558

27. isopentadecanoyl-cardiolipin synthase, EC 2.7.8.-
   2 Phosphatidylglycerol (13-methyltetradecanoyl, iso-C15) <-> cardiolipin (13-methyl-tetradecanoyl, iso-C15) + Glycerol  (cytosol)
   Genes: EC253486_RS18635 or EC253486_RS15890
   MetaNetX MNXR80559

28. isohexadecanoyl-cardiolipin synthase, EC 2.7.8.-
   2 Phosphatidylglycerol (14-methylpentadecanoyl, iso-C16) <-> cardiolipin (14-methyl-pentadecanoyl, iso-C16) + Glycerol  (cytosol)
   Genes: EC253486_RS15890 or EC253486_RS18635
   MetaNetX MNXR80561

29. isoheptadecanoyl-cardiolipin synthase, EC 2.7.8.-
   2 Phosphatidylglycerol (15-methyl-hexadecanoyl, iso-C17) <-> cardiolipin (15-methyl-hexadecanoyl, iso-C17) + Glycerol  (cytosol)
   Genes: EC253486_RS18635 or EC253486_RS15890
   MetaNetX MNXR80556

30. Glycerol dehydrogenase, EC 1.1.1.6
   Glycerol + NAD+ -> glycerone + H+ + NADH  (cytosol)
   Genes: (WP_000374004.1 or EC253486_RS19625 or EC253486_RS01680) or (EC253486_RS19625 or EC253486_RS01680 or WP_000374004.1)
   MetaNetX MNXR69172

31. Glycerol Kinase, EC 2.7.1.30
   ATP + Glycerol -> ADP + Glycerol 3-phosphate + H+  (cytosol)
   Genes: WP_000136788.1 or EC253486_RS01775
   Rhea 21647; KEGG R00847; MetaNetX MNXR100348

32. glycerol-3-phosphate acyltransferase (C12:0), EC 2.3.1.15
   Dodecanoyl-ACP (n-C12:0ACP) + Glycerol 3-phosphate -> 1-acyl-sn-glycerol 3-phosphate(2-) + acyl carrier protein  (cytosol)
   Genes: (WP_001272796.1 or EC253486_RS01155) or (EC253486_RS16740 and EC253486_RS06065)
   MetaNetX MNXR55513

33. 1-tetradecanoyl-sn-glycerol 3-phosphate O-acyltransferase (n-C12:0), EC 2.3.1.51
   1-acyl-sn-glycerol 3-phosphate(2-) + Dodecanoyl-ACP (n-C12:0ACP) -> acyl carrier protein + 1,2-didodecanoyl-sn-glycerol 3-phosphate  (cytosol)
   Genes: EC253486_RS06225 or WP_000965712.1
   MetaNetX MNXR68311

34. CDP-diacylglycerol synthetase (n-C12:0), EC 2.7.7.41
   CTP + H+ + 1,2-didodecanoyl-sn-glycerol 3-phosphate -> CDP-1,2-didodecanoylglycerol + Diphosphate  (cytosol)
   Genes: EC253486_RS14885 or EC253486_RS21855 or WP_000922447.1
   MetaNetX MNXR68647

35. CDP-Diacylglycerol pyrophostatase (n-C12:0), EC 3.6.1.26
   CDP-1,2-didodecanoylglycerol + H2O -> CMP + 2 H+ + 1,2-didodecanoyl-sn-glycerol 3-phosphate  (cytosol)
   Genes: EC253486_RS01815
   MetaNetX MNXR68488

36. Phosphatidylglycerol synthase (n-C12:0), EC 2.7.8.5
   CDP-1,2-didodecanoylglycerol + Glycerol 3-phosphate -> CMP + H+ + Phosphatidylglycerophosphate (didodecanoyl, n-C12:0)  (cytosol)
   Genes: EC253486_RS12135 or WP_001160187.1 or EC253486_RS14890
   MetaNetX MNXR69692

37. phosphatidylglycerol phosphate phosphatase (n-C14:0), EC 3.1.3.27
   H2O + Phosphatidylglycerophosphate (didodecanoyl, n-C12:0) -> Phosphatidylglycerol (didodecanoyl, n-C12:0) + phosphate  (cytosol)
   Genes: (EC253486_RS20515 or WP_000154055.1) or (WP_001256539.1 or EC253486_RS15500)
   MetaNetX MNXR69680

38. Phosphatidylserine syntase (n-C12:0), EC 2.7.8.8
   CDP-1,2-didodecanoylglycerol + L-serine -> CMP + H+ + phosphatidylserine (didodecanoyl, n-C12:0)  (cytosol)
   Genes: EC253486_RS08400
   MetaNetX MNXR69812

39. Phosphatidylserine decarboxylase (n-C12:0), EC 4.1.1.65
   H+ + phosphatidylserine (didodecanoyl, n-C12:0) -> CO2 + phosphatidylethanolamine (didodecanoyl, n-C12:0)  (cytosol)
   Genes: EC253486_RS00300
   MetaNetX MNXR84034

40. Lysophospholipase L1 (2-acylglycerophosphotidate, n-C12:0), EC 3.1.1.5
   1-acyl-sn-glycerol 3-phosphate(2-) + H2O -> laurate + Glycerol 3-phosphate + H+  (cytosol)
   Genes: WP_000487654.1 or EC253486_RS02290
   MetaNetX MNXR3269

41. glycerol-3-phosphate acyltransferase (C14:0), EC 2.3.1.15
   Glycerol 3-phosphate + Myristoyl-ACP (n-C14:0ACP) -> 1-tetradecanoyl-sn-glycerol 3-phosphate + acyl carrier protein  (cytosol)
   Genes: (EC253486_RS01155 or WP_001272796.1) or (EC253486_RS16740 and EC253486_RS06065)
   MetaNetX MNXR69065

42. 1-tetradecanoyl-sn-glycerol 3-phosphate O-acyltransferase (n-C14:0), EC 2.3.1.51
   1-tetradecanoyl-sn-glycerol 3-phosphate + Myristoyl-ACP (n-C14:0ACP) -> acyl carrier protein + 1,2-ditetradecanoyl-sn-glycerol 3-phosphate  (cytosol)
   Genes: EC253486_RS06225 or WP_000965712.1
   MetaNetX MNXR81582

43. Lysophospholipase L1 (2-acylglycerophosphotidate, n-C14:0), EC 3.1.1.5
   1-tetradecanoyl-sn-glycerol 3-phosphate + H2O -> Glycerol 3-phosphate + H+ + tetradecanoate (n-C14:0)  (cytosol)
   Genes: EC253486_RS02290 or WP_000487654.1
   MetaNetX MNXR3270

44. glycerol-3-phosphate acyltransferase (C14:1), EC 2.3.1.15
   Glycerol 3-phosphate + cis-tetradec-7-enoyl-[acyl-carrier protein] (n-C14:1) -> 1-tetradec-7-enoyl-sn-glycerol 3-phosphate + acyl carrier protein  (cytosol)
   Genes: (WP_001272796.1 or EC253486_RS01155) or (EC253486_RS06065 and EC253486_RS16740)
   MetaNetX MNXR69066

45. 1-tetradec-7-enoyl-sn-glycerol 3-phosphate O-acyltransferase (n-C14:1), EC 2.3.1.51
   1-tetradec-7-enoyl-sn-glycerol 3-phosphate + cis-tetradec-7-enoyl-[acyl-carrier protein] (n-C14:1) -> acyl carrier protein + 1,2-ditetradec-7-enoyl-sn-glycerol 3-phosphate  (cytosol)
   Genes: WP_000965712.1 or EC253486_RS06225
   MetaNetX MNXR68313

46. CDP-diacylglycerol synthetase (n-C14:1), EC 2.7.7.41
   CTP + H+ + 1,2-ditetradec-7-enoyl-sn-glycerol 3-phosphate -> CDP-1,2-ditetradec-7-enoylglycerol + Diphosphate  (cytosol)
   Genes: EC253486_RS21855 or EC253486_RS14885 or WP_000922447.1
   MetaNetX MNXR68649

47. CDP-Diacylglycerol pyrophostatase (n-C14:1), EC 3.6.1.26
   CDP-1,2-ditetradec-7-enoylglycerol + H2O -> CMP + 2 H+ + 1,2-ditetradec-7-enoyl-sn-glycerol 3-phosphate  (cytosol)
   Genes: EC253486_RS01815
   MetaNetX MNXR68490

48. Phosphatidylglycerol synthase (n-C14:1), EC 2.7.8.5
   CDP-1,2-ditetradec-7-enoylglycerol + Glycerol 3-phosphate -> CMP + H+ + Phosphatidylglycerophosphate (ditetradec-7-enoyl, n-C14:1)  (cytosol)
   Genes: EC253486_RS12135 or WP_001160187.1 or EC253486_RS14890
   MetaNetX MNXR69694

49. phosphatidylglycerol phosphate phosphatase (n-C14:1), EC 3.1.3.27
   H2O + Phosphatidylglycerophosphate (ditetradec-7-enoyl, n-C14:1) -> Phosphatidylglycerol (ditetradec-7-enoyl, n-C14:1) + phosphate  (cytosol)
   Genes: (WP_000154055.1 or EC253486_RS20515) or (EC253486_RS15500 or WP_001256539.1)
   MetaNetX MNXR94244

50. Phosphatidylserine syntase (n-C14:1), EC 2.7.8.8
   CDP-1,2-ditetradec-7-enoylglycerol + L-serine -> CMP + H+ + phosphatidylserine (ditetradec-7-enoyl, n-C14:1)  (cytosol)
   Genes: EC253486_RS08400
   MetaNetX MNXR69814

51. Phosphatidylserine decarboxylase (n-C14:1), EC 4.1.1.65
   H+ + phosphatidylserine (ditetradec-7-enoyl, n-C14:1) -> CO2 + phosphatidylethanolamine (ditetradec-7-enoyl, n-C14:1)  (cytosol)
   Genes: EC253486_RS00300
   MetaNetX MNXR94266

52. Lysophospholipase L1 (2-acylglycerophosphotidate, n-C14:1), EC 3.1.1.5
   1-tetradec-7-enoyl-sn-glycerol 3-phosphate + H2O -> Glycerol 3-phosphate + H+ + tetradecenoate (n-C14:1)  (cytosol)
   Genes: WP_000487654.1 or EC253486_RS02290
   MetaNetX MNXR69333

53. glycerol-3-phosphate acyltransferase (C16:0), EC 2.3.1.15
   Glycerol 3-phosphate + Palmitoyl-ACP (n-C16:0ACP) -> 1-hexadecanoyl-sn-glycerol 3-phosphate + acyl carrier protein  (cytosol)
   Genes: (WP_001272796.1 or EC253486_RS01155) or (EC253486_RS06065 and EC253486_RS16740)
   MetaNetX MNXR69067

54. palmitoyl-1-acylglycerol-3-phosphate O-acyltransferase, EC 2.3.1.51
   1-hexadecanoyl-sn-glycerol 3-phosphate + Palmitoyl-CoA (n-C16:0CoA) -> CoA + 1,2-dihexadecanoyl-sn-glycerol 3-phosphate  (cytosol)
   Genes: WP_000965712.1 or EC253486_RS06225
   MetaNetX MNXR94332

55. CDP-diacylglycerol synthetase (n-C16:0), EC 2.7.7.41
   CTP + H+ + 1,2-dihexadecanoyl-sn-glycerol 3-phosphate -> CDP-1,2-dihexadecanoylglycerol + Diphosphate  (cytosol)
   Genes: WP_000922447.1 or EC253486_RS14885 or EC253486_RS21855
   MetaNetX MNXR82153

56. CDP-Diacylglycerol pyrophostatase (n-C16:0), EC 3.6.1.26
   CDP-1,2-dihexadecanoylglycerol + H2O -> CMP + 2 H+ + 1,2-dihexadecanoyl-sn-glycerol 3-phosphate  (cytosol)
   Genes: EC253486_RS01815
   MetaNetX MNXR81885

57. Phosphatidylglycerol synthase (n-C16:0), EC 2.7.8.5
   CDP-1,2-dihexadecanoylglycerol + Glycerol 3-phosphate -> CMP + H+ + Phosphatidylglycerophosphate (dihexadecanoyl, n-C16:0)  (cytosol)
   Genes: EC253486_RS14890 or WP_001160187.1 or EC253486_RS12135
   MetaNetX MNXR69695

58. phosphatidylglycerol phosphate phosphatase (n-C16:0), EC 3.1.3.27
   H2O + Phosphatidylglycerophosphate (dihexadecanoyl, n-C16:0) -> Phosphatidylglycerol (dihexadecanoyl, n-C16:0) + phosphate  (cytosol)
   Genes: (WP_000154055.1 or EC253486_RS20515) or (WP_001256539.1 or EC253486_RS15500)
   MetaNetX MNXR69683

59. Phosphatidylserine syntase (n-C16:0), EC 2.7.8.8
   CDP-1,2-dihexadecanoylglycerol + L-serine -> CMP + H+ + phosphatidylserine (dihexadecanoyl, n-C16:0)  (cytosol)
   Genes: EC253486_RS08400
   MetaNetX MNXR69815

60. Phosphatidylserine decarboxylase (n-C16:0), EC 4.1.1.65
   H+ + phosphatidylserine (dihexadecanoyl, n-C16:0) -> CO2 + phosphatidylethanolamine (dihexadecanoyl, n-C16:0)  (cytosol)
   Genes: EC253486_RS00300
   MetaNetX MNXR69804

61. 1-hexadecanoyl-sn-glycerol 3-phosphate O-acyltransferase (n-C16:0), EC 2.3.1.51
   1-hexadecanoyl-sn-glycerol 3-phosphate + Palmitoyl-ACP (n-C16:0ACP) -> acyl carrier protein + 1,2-dihexadecanoyl-sn-glycerol 3-phosphate  (cytosol)
   Genes: EC253486_RS06225 or WP_000965712.1
   MetaNetX MNXR81583

62. Lysophospholipase L1 (2-acylglycerophosphotidate, n-C16:0), EC 3.1.1.5
   1-hexadecanoyl-sn-glycerol 3-phosphate + H2O -> Glycerol 3-phosphate + H+ + Hexadecanoate (n-C16:0)  (cytosol)
   Genes: EC253486_RS02290 or WP_000487654.1
   MetaNetX MNXR69334

63. glycerol-3-phosphate acyltransferase (C16:1), EC 2.3.1.15
   Glycerol 3-phosphate + cis-hexadec-9-enoyl-[acyl-carrier protein] (n-C16:1) -> 1-hexadec-9-enoyl-sn-glycerol 3-phosphate + acyl carrier protein  (cytosol)
   Genes: (EC253486_RS01155 or WP_001272796.1) or (EC253486_RS16740 and EC253486_RS06065)
   MetaNetX MNXR82925

64. 1-hexadec-7-enoyl-sn-glycerol 3-phosphate O-acyltransferase (n-C16:1), EC 2.3.1.51
   1-hexadec-9-enoyl-sn-glycerol 3-phosphate + cis-hexadec-9-enoyl-[acyl-carrier protein] (n-C16:1) -> acyl carrier protein + 1,2-dihexadec-9-enoyl-sn-glycerol 3-phosphate  (cytosol)
   Genes: WP_000965712.1 or EC253486_RS06225
   MetaNetX MNXR81585

65. CDP-diacylglycerol synthetase (n-C16:1), EC 2.7.7.41
   CTP + H+ + 1,2-dihexadec-9-enoyl-sn-glycerol 3-phosphate -> CDP-1,2-dihexadec-9-enoylglycerol + Diphosphate  (cytosol)
   Genes: EC253486_RS21855 or EC253486_RS14885 or WP_000922447.1
   MetaNetX MNXR68652

66. CDP-Diacylglycerol pyrophostatase (n-C16:1), EC 3.6.1.26
   CDP-1,2-dihexadec-9-enoylglycerol + H2O -> CMP + 2 H+ + 1,2-dihexadec-9-enoyl-sn-glycerol 3-phosphate  (cytosol)
   Genes: EC253486_RS01815
   MetaNetX MNXR68493

67. Phosphatidylglycerol synthase (n-C16:1), EC 2.7.8.5
   CDP-1,2-dihexadec-9-enoylglycerol + Glycerol 3-phosphate -> CMP + H+ + Phosphatidylglycerophosphate (dihexadec-9-enoyl, n-C16:1)  (cytosol)
   Genes: WP_001160187.1 or EC253486_RS12135 or EC253486_RS14890
   MetaNetX MNXR69697

68. phosphatidylglycerol phosphate phosphatase (n-C16:1), EC 3.1.3.27
   H2O + Phosphatidylglycerophosphate (dihexadec-9-enoyl, n-C16:1) -> Phosphatidylglycerol (dihexadec-9-enoyl, n-C16:1) + phosphate  (cytosol)
   Genes: (EC253486_RS20515 or WP_000154055.1) or (WP_001256539.1 or EC253486_RS15500)
   MetaNetX MNXR69685

69. Phosphatidylserine syntase (n-C16:1), EC 2.7.8.8
   CDP-1,2-dihexadec-9-enoylglycerol + L-serine -> CMP + H+ + phosphatidylserine (dihexadec-9-enoyl, n-C16:1)  (cytosol)
   Genes: EC253486_RS08400
   MetaNetX MNXR69816

70. Phosphatidylserine decarboxylase (n-C16:1), EC 4.1.1.65
   H+ + phosphatidylserine (dihexadec-9-enoyl, n-C16:1) -> CO2 + phosphatidylethanolamine (dihexadec-9enoyl, n-C16:1)  (cytosol)
   Genes: EC253486_RS00300
   MetaNetX MNXR84036

71. Lysophospholipase L1 (2-acylglycerophosphotidate, n-C16:1), EC 3.1.1.5
   1-hexadec-9-enoyl-sn-glycerol 3-phosphate + H2O -> Glycerol 3-phosphate + H+ + Hexadecenoate (n-C16:1)  (cytosol)
   Genes: EC253486_RS02290 or WP_000487654.1
   MetaNetX MNXR80380

72. glycerol-3-phosphate acyltransferase (C18:0), EC 2.3.1.15
   Glycerol 3-phosphate + Octadecanoyl-ACP (n-C18:0ACP) -> 1-octadecanoyl-sn-glycerol 3-phosphate + acyl carrier protein  (cytosol)
   Genes: (WP_001272796.1 or EC253486_RS01155) or (EC253486_RS06065 and EC253486_RS16740)
   MetaNetX MNXR82926

73. stearoyl-1-acylglycerol-3-phosphate O-acyltransferase, EC 2.3.1.51
   1-octadecanoyl-sn-glycerol 3-phosphate + Stearoyl-CoA (n-C18:0CoA) -> CoA + 1,2-dioctadecanoyl-sn-glycerol 3-phosphate  (cytosol)
   Genes: EC253486_RS06225 or WP_000965712.1
   MetaNetX MNXR94334

74. CDP-diacylglycerol synthetase (n-C18:0), EC 2.7.7.41
   CTP + H+ + 1,2-dioctadecanoyl-sn-glycerol 3-phosphate -> CDP-1,2-dioctadecanoylglycerol + Diphosphate  (cytosol)
   Genes: WP_000922447.1 or EC253486_RS21855 or EC253486_RS14885
   MetaNetX MNXR82154

75. CDP-Diacylglycerol pyrophostatase (n-C18:0), EC 3.6.1.26
   CDP-1,2-dioctadecanoylglycerol + H2O -> CMP + 2 H+ + 1,2-dioctadecanoyl-sn-glycerol 3-phosphate  (cytosol)
   Genes: EC253486_RS01815
   MetaNetX MNXR81886

76. Phosphatidylglycerol synthase (n-C18:0), EC 2.7.8.5
   CDP-1,2-dioctadecanoylglycerol + Glycerol 3-phosphate -> CMP + H+ + Phosphatidylglycerophosphate (dioctadecanoyl, n-C18:0)  (cytosol)
   Genes: EC253486_RS14890 or EC253486_RS12135 or WP_001160187.1
   MetaNetX MNXR69698

77. phosphatidylglycerol phosphate phosphatase (n-C18:0), EC 3.1.3.27
   H2O + Phosphatidylglycerophosphate (dioctadecanoyl, n-C18:0) -> Phosphatidylglycerol (dioctadecanoyl, n-C18:0) + phosphate  (cytosol)
   Genes: (WP_000154055.1 or EC253486_RS20515) or (EC253486_RS15500 or WP_001256539.1)
   MetaNetX MNXR69686

78. Phosphatidylserine syntase (n-C18:0), EC 2.7.8.8
   CDP-1,2-dioctadecanoylglycerol + L-serine -> CMP + H+ + phosphatidylserine (dioctadecanoyl, n-C18:0)  (cytosol)
   Genes: EC253486_RS08400
   MetaNetX MNXR69817

79. Phosphatidylserine decarboxylase (n-C18:0), EC 4.1.1.65
   H+ + phosphatidylserine (dioctadecanoyl, n-C18:0) -> CO2 + phosphatidylethanolamine (dioctadecanoyl, n-C18:0)  (cytosol)
   Genes: EC253486_RS00300
   MetaNetX MNXR69806

80. 1-octadecanoyl-sn-glycerol 3-phosphate O-acyltransferase (n-C18:0), EC 2.3.1.51
   1-octadecanoyl-sn-glycerol 3-phosphate + Octadecanoyl-ACP (n-C18:0ACP) -> acyl carrier protein + 1,2-dioctadecanoyl-sn-glycerol 3-phosphate  (cytosol)
   Genes: WP_000965712.1 or EC253486_RS06225
   MetaNetX MNXR81586

81. Lysophospholipase L1 (2-acylglycerophosphotidate, n-C18:0), EC 3.1.1.5
   1-octadecanoyl-sn-glycerol 3-phosphate + H2O -> Glycerol 3-phosphate + H+ + octadecanoate (n-C18:0)  (cytosol)
   Genes: WP_000487654.1 or EC253486_RS02290
   MetaNetX MNXR69336

82. glycerol-3-phosphate acyltransferase (C18:1), EC 2.3.1.15
   Glycerol 3-phosphate + cis-octadec-11-enoyl-[acyl-carrier protein] (n-C18:1) -> 1-octadec-11-enoyl-sn-glycerol 3-phosphate + acyl carrier protein  (cytosol)
   Genes: (WP_001272796.1 or EC253486_RS01155) or (EC253486_RS16740 and EC253486_RS06065)
   MetaNetX MNXR82928

83. 1-octadec-7-enoyl-sn-glycerol 3-phosphate O-acyltransferase (n-C18:1), EC 2.3.1.51
   1-octadec-11-enoyl-sn-glycerol 3-phosphate + cis-octadec-11-enoyl-[acyl-carrier protein] (n-C18:1) -> acyl carrier protein + 1,2-dioctadec-11-enoyl-sn-glycerol 3-phosphate  (cytosol)
   Genes: EC253486_RS06225 or WP_000965712.1
   MetaNetX MNXR81588

84. CDP-diacylglycerol synthetase (n-C18:1), EC 2.7.7.41
   CTP + H+ + 1,2-dioctadec-11-enoyl-sn-glycerol 3-phosphate -> CDP-1,2-dioctadec-11-enoylglycerol + Diphosphate  (cytosol)
   Genes: WP_000922447.1 or EC253486_RS14885 or EC253486_RS21855
   MetaNetX MNXR68654

85. CDP-Diacylglycerol pyrophostatase (n-C18:1), EC 3.6.1.26
   CDP-1,2-dioctadec-11-enoylglycerol + H2O -> CMP + 2 H+ + 1,2-dioctadec-11-enoyl-sn-glycerol 3-phosphate  (cytosol)
   Genes: EC253486_RS01815
   MetaNetX MNXR68495

86. Phosphatidylglycerol synthase (n-C18:1), EC 2.7.8.5
   CDP-1,2-dioctadec-11-enoylglycerol + Glycerol 3-phosphate -> CMP + H+ + Phosphatidylglycerophosphate (dioctadec-11-enoyl, n-C18:1)  (cytosol)
   Genes: EC253486_RS14890 or EC253486_RS12135 or WP_001160187.1
   MetaNetX MNXR69699

87. phosphatidylglycerol phosphate phosphatase (n-C18:1), EC 3.1.3.27
   H2O + Phosphatidylglycerophosphate (dioctadec-11-enoyl, n-C18:1) -> Phosphatidylglycerol (dioctadec-11-enoyl, n-C18:1) + phosphate  (cytosol)
   Genes: (WP_000154055.1 or EC253486_RS20515) or (EC253486_RS15500 or WP_001256539.1)
   MetaNetX MNXR69687

88. Phosphatidylserine syntase (n-C18:1), EC 2.7.8.8
   CDP-1,2-dioctadec-11-enoylglycerol + L-serine -> CMP + H+ + phosphatidylserine (dioctadec-11-enoyl, n-C18:1)  (cytosol)
   Genes: EC253486_RS08400
   MetaNetX MNXR69818

89. Phosphatidylserine decarboxylase (n-C18:1), EC 4.1.1.65
   H+ + phosphatidylserine (dioctadec-11-enoyl, n-C18:1) -> CO2 + phosphatidylethanolamine (dioctadec-11-enoyl, n-C18:1)  (cytosol)
   Genes: EC253486_RS00300
   MetaNetX MNXR69807

90. Lysophospholipase L1 (2-acylglycerophosphotidate, n-C18:1), EC 3.1.1.5
   1-octadec-11-enoyl-sn-glycerol 3-phosphate + H2O -> Glycerol 3-phosphate + H+ + octadecenoate (n-C18:1)  (cytosol)
   Genes: EC253486_RS02290 or WP_000487654.1
   MetaNetX MNXR69337

91. anteisopentadecanoyl-glycerol-3-phosphate O-acyltransferase, EC 2.3.1.15
   fa4coa,Anteiso-C15:0 CoA Anteisopentadecanoyl-CoA + Glycerol 3-phosphate + H+ -> 1-anteisopentadecanoyl-sn-glycerol 3-phosphate (12-methyl-tetradecanoyl, anteiso-C15) + CoA  (cytosol)
   Genes: (WP_001272796.1 or EC253486_RS01155) or (EC253486_RS06065 and EC253486_RS16740)
   MetaNetX MNXR28666

92. anteisopentadecanoyl-1-acylglycerol-3-phosphate O-acyltransferase, EC 2.3.1.51
   1-anteisopentadecanoyl-sn-glycerol 3-phosphate (12-methyl-tetradecanoyl, anteiso-C15) + fa4coa,Anteiso-C15:0 CoA Anteisopentadecanoyl-CoA -> CoA + H+ + 1,2-dianteisopentadecanoyl-sn-glycerol 3-phosphate (12-methyl-tetradecanoyl, anteiso-C15)  (cytosol)
   Genes: EC253486_RS06225 or WP_000965712.1
   MetaNetX MNXR28675

93. anteisopentadecanoyl-phosphatidate cytidylyltransferase, EC 2.7.7.41
   CTP + H+ + 1,2-dianteisopentadecanoyl-sn-glycerol 3-phosphate (12-methyl-tetradecanoyl, anteiso-C15) -> CDP-1,2-dianteisopentadecanoylglycerol (12-methyl-tetradecanoyl, anteiso-C15) + Diphosphate  (cytosol)
   Genes: WP_000922447.1 or EC253486_RS14885 or EC253486_RS21855
   MetaNetX MNXR80505

94. anteisopentadecanoyl-CDPdiacylglycerolsn-glycerol-3-phosphate 3-phosphatidyltransferase, EC 2.7.8.5
   CDP-1,2-dianteisopentadecanoylglycerol (12-methyl-tetradecanoyl, anteiso-C15) + Glycerol 3-phosphate -> CMP + H+ + Phosphatidylglycerophosphate (12-methyl-tetradecanoyl, anteiso-C15)  (cytosol)
   Genes: WP_001160187.1 or EC253486_RS12135 or EC253486_RS14890
   MetaNetX MNXR28720

95. anteisopentadecanoyl-Phosphatidylglycerophosphate phosphohydrolase, EC 3.1.3.27
   H2O + Phosphatidylglycerophosphate (12-methyl-tetradecanoyl, anteiso-C15) -> Phosphatidylglycerol (12-methyl-tetradecanoyl, anteiso-C15) + phosphate  (cytosol)
   Genes: (EC253486_RS20515 or WP_000154055.1) or (EC253486_RS15500 or WP_001256539.1)
   MetaNetX MNXR28726

96. anteisopentadecanoyl-CDPdiacylglycerol-serine O-phosphatidyltransferase, EC 2.7.8.8
   CDP-1,2-dianteisopentadecanoylglycerol (12-methyl-tetradecanoyl, anteiso-C15) + L-serine -> CMP + H+ + Phosphatidylserine (12-methyl-tetradecanoyl, anteiso-C15)  (cytosol)
   Genes: EC253486_RS08400
   MetaNetX MNXR28687

97. anteisopentadecanoyl-phosphatidylserine decarboxylase, EC 4.1.1.65
   H+ + Phosphatidylserine (12-methyl-tetradecanoyl, anteiso-C15) -> CO2 + Phosphatidylethanolamine (12-methyl-tetradecanoyl, anteiso-C15)  (cytosol)
   Genes: EC253486_RS00300
   MetaNetX MNXR28693

98. anteisoheptadecanoyl-glycerol-3-phosphate O-acyltransferase, EC 2.3.1.15
   fa12coa,Anteiso-C17:0 CoA Anteisoheptadecanoyl-CoA + Glycerol 3-phosphate -> 1-anteisoheptadecanoyl-sn-glycerol 3-phosphate (14-methyl-hexadecanoyl, anteiso-C17) + CoA  (cytosol)
   Genes: (EC253486_RS01155 or WP_001272796.1) or (EC253486_RS16740 and EC253486_RS06065)
   MetaNetX MNXR28663

99. anteisoheptadecanoyl-1-acylglycerol-3-phosphate O-acyltransferase, EC 2.3.1.51
   1-anteisoheptadecanoyl-sn-glycerol 3-phosphate (14-methyl-hexadecanoyl, anteiso-C17) + fa12coa,Anteiso-C17:0 CoA Anteisoheptadecanoyl-CoA -> CoA + 1,2-dianteisoheptadecanoyl-sn-glycerol 3-phosphate (14-methyl-hexadecanoyl, anteiso-C17)  (cytosol)
   Genes: EC253486_RS06225 or WP_000965712.1
   MetaNetX MNXR28671

100. anteisoheptadecanoyl-phosphatidate cytidylyltransferase, EC 2.7.7.41
   CTP + H+ + 1,2-dianteisoheptadecanoyl-sn-glycerol 3-phosphate (14-methyl-hexadecanoyl, anteiso-C17) -> CDP-1,2-dianteisoheptadecanoylglycerol (14-methyl-hexadecanoyl, anteiso-C17) + Diphosphate  (cytosol)
   Genes: EC253486_RS21855 or EC253486_RS14885 or WP_000922447.1
   MetaNetX MNXR80502

101. anteisoheptadecanoyl-CDPdiacylglycerolsn-glycerol-3-phosphate 3-phosphatidyltransferase, EC 2.7.8.5
   CDP-1,2-dianteisoheptadecanoylglycerol (14-methyl-hexadecanoyl, anteiso-C17) + Glycerol 3-phosphate -> CMP + H+ + Phosphatidylglycerophosphate (14-methyl-hexadecanoyl, anteiso-C17)  (cytosol)
   Genes: WP_001160187.1 or EC253486_RS12135 or EC253486_RS14890
   MetaNetX MNXR28717

102. anteisoheptadecanoyl-Phosphatidylglycerophosphate phosphohydrolase, EC 3.1.3.27
   H2O + Phosphatidylglycerophosphate (14-methyl-hexadecanoyl, anteiso-C17) -> Phosphatidylglycerol (14-methyl-hexadecanoyl, anteiso-C17) + phosphate  (cytosol)
   Genes: (WP_000154055.1 or EC253486_RS20515) or (WP_001256539.1 or EC253486_RS15500)
   MetaNetX MNXR28723

103. anteisoheptadecanoyl-CDPdiacylglycerol-serine O-phosphatidyltransferase, EC 2.7.8.8
   CDP-1,2-dianteisoheptadecanoylglycerol (14-methyl-hexadecanoyl, anteiso-C17) + L-serine -> CMP + H+ + Phosphatidylserine (14-methyl-hexadecanoyl, anteiso-C17)  (cytosol)
   Genes: EC253486_RS08400
   MetaNetX MNXR28684

104. anteisoheptadecanoyl-phosphatidylserine decarboxylase, EC 4.1.1.65
   H+ + Phosphatidylserine (14-methyl-hexadecanoyl, anteiso-C17) -> CO2 + Phosphatidylethanolamine (14-methyl-hexadecanoyl, anteiso-C17)  (cytosol)
   Genes: EC253486_RS00300
   MetaNetX MNXR28690

Subsystem: Glycerophospholipid metabolism